Metabolic pathways - Pyruvatibacter mobilis (part 2 of 6)
KEGG pathway pmob01100
Organism: Pyruvatibacter mobilis (Prokaryotes > Bacteria > Alphaproteobacteria > Pyruvatibacter)
Genes are placed on KEGG's reference pathway by orthology. The organism may not use every step.

Deoxyribonucleotide biosynthesis, ADP/GDP/CDP/UDP => dATP/dGTP/dCTP/dUTP (module M00053, complete in this genome)
7. New starting compound: UDP <=> dUDP. dUDP + Thioredoxin disulfide + H2O <=> Thioredoxin + UDP (R02018, EC 1.17.4.1). Catalysed by ribonucleoside-diphosphate reductase alpha chain: HG718_08125, HG718_11065; ribonucleoside-diphosphate reductase beta chain: HG718_11060.
8. dUDP <=> dUTP. ATP + dUDP <=> ADP + dUTP (R02331, EC 2.7.4.6). Catalysed by nucleoside-diphosphate kinase: ndk.

Gluconeogenesis, oxaloacetate => fructose-6P (module M00003, complete in this genome)
1. Oxaloacetate <=> Phosphoenolpyruvate. ATP + Oxaloacetate <=> ADP + Phosphoenolpyruvate + CO2 (R00341, EC 4.1.1.49). Catalysed by phosphoenolpyruvate carboxykinase (ATP): HG718_11920.
2. Phosphoenolpyruvate <=> 2-Phospho-D-glycerate. Reaction R00658 (eno), as in step 9 of module M00001.
3. 2-Phospho-D-glycerate <=> 3-Phospho-D-glycerate. Reaction R01518 (HG718_13385, HG718_14985), as in step 8 of module M00001.
4. 3-Phospho-D-glycerate <=> 3-Phospho-D-glyceroyl phosphate. Reaction R01512 (pgk), as in step 7 of module M00001.
5. 3-Phospho-D-glyceroyl phosphate <=> D-Glyceraldehyde 3-phosphate. Reaction R01061 (gap), as in step 6 of module M00001.
6. D-Glyceraldehyde 3-phosphate <=> Glycerone phosphate. Reaction R01015 (HG718_07460), as in step 5 of module M00001.
7. Glycerone phosphate + D-Glyceraldehyde 3-phosphate <=> D-Fructose 1,6-bisphosphate. Reaction R01068 (HG718_01965, HG718_03135), as in step 4 of module M00001.
8. D-Fructose 1,6-bisphosphate <=> D-Fructose 6-phosphate. D-Fructose 1,6-bisphosphate + H2O <=> D-Fructose 6-phosphate + Orthophosphate (R00762, EC 3.1.3.11). Catalysed by fructose-1,6-bisphosphatase II / sedoheptulose-1,7-bisphosphatase: glpX (HG718_06075).

PreQ1 biosynthesis, GTP => 7-Aminomethyl-7-deazaguanine (module M00988, complete in this genome)
1. GTP <=> Formamidopyrimidine nucleoside triphosphate. GTP + H2O <=> Formamidopyrimidine nucleoside triphosphate (R00428, EC 3.5.4.16). Catalysed by GTP cyclohydrolase IA: folE (HG718_04615).
2. Formamidopyrimidine nucleoside triphosphate <=> 2,5-Diaminopyrimidine nucleoside triphosphate. Formamidopyrimidine nucleoside triphosphate + H2O <=> 2,5-Diaminopyrimidine nucleoside triphosphate + Formate (R05046, EC 3.5.4.16). Catalysed by GTP cyclohydrolase IA: folE.
3. 2,5-Diaminopyrimidine nucleoside triphosphate <=> 2,5-Diamino-6-(5'-triphosphoryl-3',4'-trihydroxy-2'-oxopentyl)-amino-4-oxopyrimidine (R05048, EC 3.5.4.16). Catalysed by GTP cyclohydrolase IA: folE.
4. 2,5-Diamino-6-(5'-triphosphoryl-3',4'-trihydroxy-2'-oxopentyl)-amino-4-oxopyrimidine <=> 7,8-Dihydroneopterin 3'-triphosphate. 7,8-Dihydroneopterin 3'-triphosphate + H2O <=> 2,5-Diamino-6-(5'-triphosphoryl-3',4'-trihydroxy-2'-oxopentyl)-amino-4-oxopyrimidine (R04639, EC 3.5.4.16). Catalysed by GTP cyclohydrolase IA: folE.
5. 7,8-Dihydroneopterin 3'-triphosphate <=> 6-Carboxy-5,6,7,8-tetrahydropterin. 7,8-Dihydroneopterin 3'-triphosphate + H2O <=> 6-Carboxy-5,6,7,8-tetrahydropterin + Acetaldehyde + Triphosphate (R09959, EC 4.1.2.50). Catalysed by 6-pyruvoyltetrahydropterin/6-carboxytetrahydropterin synthase: HG718_07425.
6. 6-Carboxy-5,6,7,8-tetrahydropterin <=> 7-Carboxy-7-carbaguanine. 6-Carboxy-5,6,7,8-tetrahydropterin <=> 7-Carboxy-7-carbaguanine + Ammonia (R10002, EC 4.3.99.3). Catalysed by 7-carboxy-7-deazaguanine synthase: queE (HG718_07420).
7. 7-Carboxy-7-carbaguanine <=> 7-Cyano-7-carbaguanine. 2 ATP + Ammonia + 7-Carboxy-7-carbaguanine <=> 2 AMP + 2 Diphosphate + 7-Cyano-7-carbaguanine (R09978, EC 6.3.4.20). Catalysed by 7-cyano-7-deazaguanine synthase: queC (HG718_07415).
8. 7-Cyano-7-carbaguanine <=> 7-Aminomethyl-7-carbaguanine. 7-Aminomethyl-7-carbaguanine + 2 NADP+ <=> 7-Cyano-7-carbaguanine + 2 NADPH + 2 H+ (R07605, EC 1.7.1.13). Catalysed by 7-cyano-7-deazaguanine reductase: queF (HG718_07430).

Glyoxylate cycle (module M00012, complete in this genome)
1. Acetyl-CoA + Oxaloacetate <=> Citrate. Reaction R00351 (gltA), as in step 1 of module M00009.
2. Citrate <=> cis-Aconitate. Reaction R01325 (acnA), as in step 2 of module M00009.
3. cis-Aconitate <=> Isocitrate. Reaction R01900 (acnA), as in step 2 of module M00009.
4. Isocitrate <=> Glyoxylate. Isocitrate <=> Succinate + Glyoxylate (R00479, EC 4.1.3.1). Catalysed by isocitrate/methylisocitrate lyase: aceA (HG718_02495).
5. Acetyl-CoA + Glyoxylate <=> (S)-Malate. (S)-Malate + CoA <=> Acetyl-CoA + H2O + Glyoxylate (R00472, EC 2.3.3.9). Catalysed by malate synthase: HG718_09420. Alternatively: L-Malyl-CoA <=> Acetyl-CoA + Glyoxylate (R00473, EC 4.1.3.24). Catalysed by malyl-CoA/(S)-citramalyl-CoA lyase: HG718_00970. Then: L-Malyl-CoA + H2O <=> (S)-Malate + CoA (R10612). No gene is listed for this reaction.
6. (S)-Malate <=> Oxaloacetate. Reaction R00342 (mdh), as in step 10 of module M00009.

UDP-MurNAc biosynthesis, Fru-6P => UDP-MurNAc (module M00995, complete in this genome)
1. D-Fructose 6-phosphate <=> D-Glucosamine 6-phosphate. L-Glutamine + D-Fructose 6-phosphate <=> L-Glutamate + D-Glucosamine 6-phosphate (R00768, EC 2.6.1.16). Catalysed by glutamine---fructose-6-phosphate transaminase (isomerizing): glmS (HG718_06785).
2. D-Glucosamine 6-phosphate <=> alpha-D-Glucosamine 1-phosphate. alpha-D-Glucosamine 1-phosphate <=> D-Glucosamine 6-phosphate (R02060, EC 5.4.2.10). Catalysed by phosphoglucosamine mutase: HG718_02080.
3. alpha-D-Glucosamine 1-phosphate <=> N-Acetyl-alpha-D-glucosamine 1-phosphate. Acetyl-CoA + alpha-D-Glucosamine 1-phosphate <=> CoA + N-Acetyl-alpha-D-glucosamine 1-phosphate (R05332, EC 2.3.1.157). Catalysed by bifunctional UDP-N-acetylglucosamine pyrophosphorylase / glucosamine-1-phosphate N-acetyltransferase: glmU (HG718_06780).
4. N-Acetyl-alpha-D-glucosamine 1-phosphate <=> UDP-N-acetyl-alpha-D-glucosamine. UTP + N-Acetyl-alpha-D-glucosamine 1-phosphate <=> Diphosphate + UDP-N-acetyl-alpha-D-glucosamine (R00416, EC 2.7.7.23). Catalysed by bifunctional UDP-N-acetylglucosamine pyrophosphorylase / glucosamine-1-phosphate N-acetyltransferase: glmU.
5. UDP-N-acetyl-alpha-D-glucosamine <=> UDP-N-acetyl-3-(1-carboxyvinyl)-D-glucosamine. Phosphoenolpyruvate + UDP-N-acetyl-alpha-D-glucosamine <=> UDP-N-acetyl-3-(1-carboxyvinyl)-D-glucosamine + Orthophosphate (R00660, EC 2.5.1.7). Catalysed by UDP-N-acetylglucosamine 1-carboxyvinyltransferase: murA (HG718_10950).
6. UDP-N-acetyl-3-(1-carboxyvinyl)-D-glucosamine <=> UDP-N-acetylmuramate. UDP-N-acetylmuramate + NAD+ <=> UDP-N-acetyl-3-(1-carboxyvinyl)-D-glucosamine + NADH + H+ (R03191, EC 1.3.1.98). Catalysed by UDP-N-acetylmuramate dehydrogenase: murB (HG718_03250). Alternatively: UDP-N-acetylmuramate + NADP+ <=> UDP-N-acetyl-3-(1-carboxyvinyl)-D-glucosamine + NADPH + H+ (R03192, EC 1.3.1.98). Catalysed by UDP-N-acetylmuramate dehydrogenase: murB.

Shikimate pathway, phosphoenolpyruvate + erythrose-4P => chorismate (module M00022, complete in this genome)
1. Phosphoenolpyruvate + D-Erythrose 4-phosphate <=> 2-Dehydro-3-deoxy-D-arabino-heptonate 7-phosphate. Phosphoenolpyruvate + D-Erythrose 4-phosphate + H2O <=> 2-Dehydro-3-deoxy-D-arabino-heptonate 7-phosphate + Orthophosphate (R01826, EC 2.5.1.54). Catalysed by 3-deoxy-7-phosphoheptulonate synthase: HG718_08595.
2. 2-Dehydro-3-deoxy-D-arabino-heptonate 7-phosphate <=> 3-Dehydroquinate. 2-Dehydro-3-deoxy-D-arabino-heptonate 7-phosphate <=> 3-Dehydroquinate + Orthophosphate (R03083, EC 4.2.3.4). Catalysed by 3-dehydroquinate synthase: HG718_00945.
3. 3-Dehydroquinate <=> 3-Dehydroshikimate. 3-Dehydroquinate <=> 3-Dehydroshikimate + H2O (R03084, EC 4.2.1.10). Catalysed by 3-dehydroquinate dehydratase II: aroQ (HG718_08085).
4. 3-Dehydroshikimate <=> Shikimate. Reaction R02413. No gene is listed for this step.
5. Shikimate <=> Shikimate 3-phosphate. ATP + Shikimate <=> ADP + Shikimate 3-phosphate (R02412, EC 2.7.1.71). Catalysed by shikimate kinase: HG718_00950.
6. Shikimate 3-phosphate <=> 5-O-(1-Carboxyvinyl)-3-phosphoshikimate. Phosphoenolpyruvate + Shikimate 3-phosphate <=> Orthophosphate + 5-O-(1-Carboxyvinyl)-3-phosphoshikimate (R03460, EC 2.5.1.19). Catalysed by 3-phosphoshikimate 1-carboxyvinyltransferase: aroA (HG718_12090).
7. 5-O-(1-Carboxyvinyl)-3-phosphoshikimate <=> Chorismate. 5-O-(1-Carboxyvinyl)-3-phosphoshikimate <=> Chorismate + Orthophosphate (R01714, EC 4.2.3.5). Catalysed by chorismate synthase: aroC (HG718_09720).

Tryptophan biosynthesis, chorismate => tryptophan (module M00023, complete in this genome)
1. Chorismate <=> Anthranilate. Chorismate + Ammonia <=> Anthranilate + Pyruvate + H2O (R00985, EC 4.1.3.27). Catalysed by anthranilate synthase component I: HG718_07470; anthranilate synthase component II: HG718_07480. Alternatively: Chorismate + L-Glutamine <=> Anthranilate + Pyruvate + L-Glutamate (R00986, EC 4.1.3.27). Catalysed by anthranilate synthase component I: HG718_07470; anthranilate synthase component II: HG718_07480.
2. Anthranilate <=> N-(5-Phospho-D-ribosyl)anthranilate. N-(5-Phospho-D-ribosyl)anthranilate + Diphosphate <=> Anthranilate + 5-Phospho-alpha-D-ribose 1-diphosphate (R01073, EC 2.4.2.18). Catalysed by anthranilate phosphoribosyltransferase: trpD (HG718_07485).
3. N-(5-Phospho-D-ribosyl)anthranilate <=> 1-(2-Carboxyphenylamino)-1-deoxy-D-ribulose 5-phosphate (R03509, EC 5.3.1.24). Catalysed by phosphoribosylanthranilate isomerase: HG718_12040.
4. 1-(2-Carboxyphenylamino)-1-deoxy-D-ribulose 5-phosphate <=> Indoleglycerol phosphate. 1-(2-Carboxyphenylamino)-1-deoxy-D-ribulose 5-phosphate <=> Indoleglycerol phosphate + CO2 + H2O (R03508, EC 4.1.1.48). Catalysed by indole-3-glycerol phosphate synthase: trpC (HG718_07490).
5. Indoleglycerol phosphate <=> L-Tryptophan. L-Serine + Indoleglycerol phosphate <=> L-Tryptophan + D-Glyceraldehyde 3-phosphate + H2O (R02722, EC 4.2.1.20). Catalysed by tryptophan synthase alpha chain: HG718_12030; tryptophan synthase beta chain: trpB (HG718_12035).

Ornithine biosynthesis, glutamate => ornithine (module M00028, complete in this genome)
1. L-Glutamate <=> N-Acetyl-L-glutamate. Acetyl-CoA + L-Glutamate <=> CoA + N-Acetyl-L-glutamate (R00259, EC 2.3.1.1). Catalysed by glutamate N-acetyltransferase / amino-acid N-acetyltransferase: argJ (HG718_01025).
2. N-Acetyl-L-glutamate <=> N-Acetyl-L-glutamate 5-phosphate. ATP + N-Acetyl-L-glutamate <=> ADP + N-Acetyl-L-glutamate 5-phosphate (R02649, EC 2.7.2.8). Catalysed by acetylglutamate kinase: argB (HG718_12645).
3. N-Acetyl-L-glutamate 5-phosphate <=> N-Acetyl-L-glutamate 5-semialdehyde. N-Acetyl-L-glutamate 5-semialdehyde + Orthophosphate + NADP+ <=> N-Acetyl-L-glutamate 5-phosphate + NADPH + H+ (R03443, EC 1.2.1.38). Catalysed by N-acetyl-gamma-glutamyl-phosphate reductase: argC (HG718_06055).
4. N-Acetyl-L-glutamate 5-semialdehyde <=> N-Acetylornithine. N-Acetylornithine + 2-Oxoglutarate <=> N-Acetyl-L-glutamate 5-semialdehyde + L-Glutamate (R02283, EC 2.6.1.11). Catalysed by acetylornithine/N-succinyldiaminopimelate aminotransferase: HG718_11545.
5. N-Acetylornithine <=> L-Ornithine. N-Acetylornithine + H2O <=> Acetate + L-Ornithine (R00669, EC 3.5.1.16). Catalysed by acetylornithine deacetylase: argE (HG718_11525). Alternatively: N-Acetylornithine + L-Glutamate <=> L-Ornithine + N-Acetyl-L-glutamate (R02282, EC 2.3.1.35). Catalysed by glutamate N-acetyltransferase / amino-acid N-acetyltransferase: argJ.

Threonine biosynthesis, aspartate => homoserine => threonine (module M00018, complete in this genome)
1. L-Aspartate <=> 4-Phospho-L-aspartate. Reaction R00480 (HG718_01070), as in step 1 of module M00016.
2. 4-Phospho-L-aspartate <=> L-Aspartate 4-semialdehyde. Reaction R02291 (HG718_14750), as in step 2 of module M00016.
3. L-Aspartate 4-semialdehyde <=> L-Homoserine. L-Homoserine + NAD+ <=> L-Aspartate 4-semialdehyde + NADH + H+ (R01773, EC 1.1.1.3). Catalysed by homoserine dehydrogenase: HG718_06070. Alternatively: L-Homoserine + NADP+ <=> L-Aspartate 4-semialdehyde + NADPH + H+ (R01775, EC 1.1.1.3). Catalysed by homoserine dehydrogenase: HG718_06070.
4. L-Homoserine <=> O-Phospho-L-homoserine. ATP + L-Homoserine <=> ADP + O-Phospho-L-homoserine (R01771, EC 2.7.1.39). Catalysed by homoserine kinase type II: HG718_10175.
5. O-Phospho-L-homoserine <=> L-Threonine. O-Phospho-L-homoserine + H2O <=> L-Threonine + Orthophosphate (R01466, EC 4.2.3.1). Catalysed by threonine synthase: HG718_10215.

Pyrimidine deoxyribonucleotide biosynthesis, UDP => dTTP (module M00938, complete in this genome)
1. UDP <=> dUDP. Reaction R02018 (HG718_08125, HG718_11065, HG718_11060), as in step 7 of module M00053.
2. dUDP <=> dUTP. Reaction R02331 (ndk), as in step 8 of module M00053.
3. dUTP <=> dUMP. dUTP + H2O <=> dUMP + Diphosphate (R02100, EC 3.6.1.23). Catalysed by dUTP diphosphatase: dut (HG718_13000).
4. dUMP <=> dTMP. dUMP + 5,10-Methylenetetrahydrofolate <=> Dihydrofolate + dTMP (R02101, EC 2.1.1.45). Catalysed by thymidylate synthase: HG718_03380.
5. dTMP <=> dTDP. ATP + dTMP <=> ADP + dTDP (R02094, EC 2.7.4.9). Catalysed by dTMP kinase: HG718_07030.
6. dTDP <=> dTTP. ATP + dTDP <=> ADP + dTTP (R02093, EC 2.7.4.6). Catalysed by nucleoside-diphosphate kinase: ndk.

Methylcitrate cycle (module M00982, complete in this genome)
1. Oxaloacetate + Propanoyl-CoA <=> 2-Methylcitrate. Reaction R00931. No gene is listed for this step.
2. 2-Methylcitrate <=> 2-Methyl-trans-aconitate. Reaction R11263. No gene is listed for this step.
3. 2-Methyl-trans-aconitate <=> (Z)-But-2-ene-1,2,3-tricarboxylate. Reaction R11264. No gene is listed for this step.
* Alternative to steps 2-3: 2-Methylcitrate <=> (Z)-But-2-ene-1,2,3-tricarboxylate. 2-Methylcitrate <=> (Z)-But-2-ene-1,2,3-tricarboxylate + H2O (R04424, EC 4.2.1.79). Catalysed by 2-methylcitrate dehydratase: HG718_01255.
4. (Z)-But-2-ene-1,2,3-tricarboxylate <=> (2S,3R)-3-Hydroxybutane-1,2,3-tricarboxylate. (2S,3R)-3-Hydroxybutane-1,2,3-tricarboxylate <=> (Z)-But-2-ene-1,2,3-tricarboxylate + H2O (R04425, EC 4.2.1.99). Catalysed by aconitate hydratase A / 2-methylisocitrate dehydratase: acnA.
5. (2S,3R)-3-Hydroxybutane-1,2,3-tricarboxylate <=> Succinate. (2S,3R)-3-Hydroxybutane-1,2,3-tricarboxylate <=> Pyruvate + Succinate (R00409, EC 4.1.3.30). Catalysed by isocitrate/methylisocitrate lyase: aceA; methylisocitrate lyase: prpB (HG718_01250).
6. Succinate <=> Fumarate. Reaction R02164 (HG718_14805, HG718_14810, sdhC, sdhD), as in step 8 of module M00009.
7. Fumarate <=> (S)-Malate. Reaction R01082 (fumC), as in step 9 of module M00009.
8. (S)-Malate <=> Oxaloacetate. Reaction R00342 (mdh), as in step 10 of module M00009.

Guanine ribonucleotide biosynthesis, IMP => GDP,GTP (module M00050, complete in this genome)
1. IMP <=> Xanthosine 5'-phosphate. IMP + NAD+ + H2O <=> Xanthosine 5'-phosphate + NADH + H+ (R01130, EC 1.1.1.205). Catalysed by IMP dehydrogenase: guaB (HG718_08430).
2. Xanthosine 5'-phosphate <=> GMP. ATP + Xanthosine 5'-phosphate + Ammonia <=> AMP + Diphosphate + GMP (R01230, EC 6.3.5.2). Catalysed by GMP synthase (glutamine-hydrolysing): guaA (HG718_08420). Alternatively: ATP + Xanthosine 5'-phosphate + L-Glutamine + H2O <=> AMP + Diphosphate + GMP + L-Glutamate (R01231, EC 6.3.5.2). Catalysed by GMP synthase (glutamine-hydrolysing): guaA.
3. GMP <=> GDP. ATP + GMP <=> ADP + GDP (R00332, EC 2.7.4.8). Catalysed by guanylate kinase: gmk (HG718_08245).
4. GDP <=> GTP. ATP + GDP <=> ADP + GTP (R00330, EC 2.7.4.6). Catalysed by nucleoside-diphosphate kinase: ndk.

Pyrimidine ribonucleotide biosynthesis, UMP => UDP/UTP,CDP/CTP (module M00052, complete in this genome)
1. UMP <=> UDP. ATP + UMP <=> ADP + UDP (R00158, EC 2.7.4.22). Catalysed by uridylate kinase: HG718_07590.
2. UDP <=> UTP. ATP + UDP <=> ADP + UTP (R00156, EC 2.7.4.6). Catalysed by nucleoside-diphosphate kinase: ndk.
3. UTP <=> CTP. ATP + UTP + Ammonia <=> ADP + Orthophosphate + CTP (R00571, EC 6.3.4.2). Catalysed by CTP synthase: HG718_07450. Alternatively: ATP + UTP + L-Glutamine + H2O <=> ADP + Orthophosphate + CTP + L-Glutamate (R00573, EC 6.3.4.2). Catalysed by CTP synthase: HG718_07450.
4. CTP <=> CDP. ATP + CDP <=> ADP + CTP (R00570, EC 2.7.4.6). Catalysed by nucleoside-diphosphate kinase: ndk.

Ectoine biosynthesis, aspartate => ectoine (module M00033, complete in this genome)
1. L-Aspartate <=> 4-Phospho-L-aspartate. Reaction R00480 (HG718_01070), as in step 1 of module M00016.
2. 4-Phospho-L-aspartate <=> L-Aspartate 4-semialdehyde. Reaction R02291 (HG718_14750), as in step 2 of module M00016.
3. L-Aspartate 4-semialdehyde <=> L-2,4-Diaminobutanoate. L-Glutamate + L-Aspartate 4-semialdehyde <=> 2-Oxoglutarate + L-2,4-Diaminobutanoate (R06977, EC 2.6.1.76). Catalysed by diaminobutyrate-2-oxoglutarate transaminase: ectB (HG718_04755).
4. L-2,4-Diaminobutanoate <=> N(gamma)-Acetyldiaminobutyrate. L-2,4-Diaminobutanoate + Acetyl-CoA <=> N(gamma)-Acetyldiaminobutyrate + CoA (R06978, EC 2.3.1.178). Catalysed by L-2,4-diaminobutyric acid acetyltransferase: ectA (HG718_04760).
5. N(gamma)-Acetyldiaminobutyrate <=> Ectoine. N(gamma)-Acetyldiaminobutyrate <=> H2O + Ectoine (R06979, EC 4.2.1.108). Catalysed by L-ectoine synthase: ectC (HG718_04750).

ADP-LDmanHep biosynthesis, sedoheptulose-7P => ADP-LDmanHep (module M00064, complete in this genome)
1. Sedoheptulose 7-phosphate <=> D-glycero-beta-D-manno-Heptose 7-phosphate (R05645, EC 5.3.1.28). Catalysed by D-sedoheptulose 7-phosphate isomerase: HG718_15460.
2. D-glycero-beta-D-manno-Heptose 7-phosphate <=> D-glycero-beta-D-manno-Heptose 1,7-bisphosphate. ATP + D-glycero-beta-D-manno-Heptose 7-phosphate <=> ADP + D-glycero-beta-D-manno-Heptose 1,7-bisphosphate (R05646, EC 2.7.1.167). Catalysed by D-beta-D-heptose 7-phosphate kinase / D-beta-D-heptose 1-phosphate adenosyltransferase: rfaE1 (HG718_12860).
3. D-glycero-beta-D-manno-Heptose 1,7-bisphosphate <=> D-glycero-beta-D-manno-Heptose 1-phosphate. D-glycero-beta-D-manno-Heptose 1,7-bisphosphate + H2O <=> D-glycero-beta-D-manno-Heptose 1-phosphate + Orthophosphate (R05647, EC 3.1.3.82). Catalysed by D-glycero-D-manno-heptose 1,7-bisphosphate phosphatase: HG718_15395.
4. D-glycero-beta-D-manno-Heptose 1-phosphate <=> ADP-D-glycero-beta-D-manno-heptose. ATP + D-glycero-beta-D-manno-Heptose 1-phosphate <=> Diphosphate + ADP-D-glycero-beta-D-manno-heptose (R05644, EC 2.7.7.70). Catalysed by D-beta-D-heptose 7-phosphate kinase / D-beta-D-heptose 1-phosphate adenosyltransferase: rfaE1.
5. ADP-D-glycero-beta-D-manno-heptose <=> ADP-L-glycero-beta-D-manno-heptose (R05176, EC 5.1.3.20). Catalysed by ADP-L-glycero-D-manno-heptose 6-epimerase: rfaD (HG718_12865).

NAD biosynthesis, aspartate => quinolinate => NAD (module M00115, complete in this genome)
1. L-Aspartate <=> Iminoaspartate. L-Aspartate + Oxygen <=> Iminoaspartate + Hydrogen peroxide (R00481, EC 1.4.3.16). Catalysed by L-aspartate oxidase: HG718_09950.
2. Iminoaspartate <=> Quinolinate. Quinolinate + 2 H2O + Orthophosphate <=> Iminoaspartate + Glycerone phosphate (R04292, EC 2.5.1.72). Catalysed by quinolinate synthase: nadA (HG718_09945).
3. Quinolinate <=> Nicotinate D-ribonucleotide. Nicotinate D-ribonucleotide + Diphosphate + CO2 <=> Quinolinate + 5-Phospho-alpha-D-ribose 1-diphosphate (R03348, EC 2.4.2.19). Catalysed by nicotinate-nucleotide pyrophosphorylase (carboxylating): HG718_09955.
4. Nicotinate D-ribonucleotide <=> Deamino-NAD+. ATP + Nicotinate D-ribonucleotide <=> Diphosphate + Deamino-NAD+ (R03005, EC 2.7.7.18). Catalysed by nicotinate-nucleotide adenylyltransferase: HG718_15010.
5. Deamino-NAD+ <=> NAD+. ATP + Deamino-NAD+ + Ammonia <=> AMP + Diphosphate + NAD+ (R00189, EC 6.3.1.5). Catalysed by NAD+ synthase: HG718_08570.

Pentose phosphate pathway, non-oxidative phase, fructose-6P => ribose-5P (module M00007, complete in this genome)
1. D-Fructose 6-phosphate + D-Glyceraldehyde 3-phosphate <=> D-Erythrose 4-phosphate + D-Xylulose 5-phosphate (R01067, EC 2.2.1.1). Catalysed by transketolase: tkt (HG718_01980).
2. D-Erythrose 4-phosphate + D-Fructose 6-phosphate <=> Sedoheptulose 7-phosphate + D-Glyceraldehyde 3-phosphate. Sedoheptulose 7-phosphate + D-Glyceraldehyde 3-phosphate <=> D-Erythrose 4-phosphate + D-Fructose 6-phosphate (R08575, EC 2.2.1.2). Catalysed by transaldolase: fsa (HG718_15465).
3. Sedoheptulose 7-phosphate + D-Glyceraldehyde 3-phosphate <=> D-Ribose 5-phosphate + D-Xylulose 5-phosphate (R01641, EC 2.2.1.1). Catalysed by transketolase: tkt.
4. D-Xylulose 5-phosphate <=> D-Ribulose 5-phosphate. D-Ribulose 5-phosphate <=> D-Xylulose 5-phosphate (R01529, EC 5.1.3.1). Catalysed by ribulose-phosphate 3-epimerase: HG718_14015.
5. D-Ribulose 5-phosphate <=> D-Ribose 5-phosphate. D-Ribose 5-phosphate <=> D-Ribulose 5-phosphate (R01056, EC 5.3.1.6). Catalysed by ribose 5-phosphate isomerase A: rpiA (HG718_08605).

Coenzyme A biosynthesis, pantothenate => CoA (module M00120, complete in this genome)
1. Pantothenate <=> D-4'-Phosphopantothenate. ATP + Pantothenate <=> ADP + D-4'-Phosphopantothenate (R03018, EC 2.7.1.33). Catalysed by type III pantothenate kinase: HG718_07670.
2. D-4'-Phosphopantothenate <=> (R)-4'-Phosphopantothenoyl-L-cysteine. CTP + D-4'-Phosphopantothenate + L-Cysteine <=> CMP + Diphosphate + (R)-4'-Phosphopantothenoyl-L-cysteine (R04231, EC 6.3.2.5). Catalysed by phosphopantothenoylcysteine decarboxylase / phosphopantothenate---cysteine ligase: coaBC (HG718_12995).
3. (R)-4'-Phosphopantothenoyl-L-cysteine <=> Pantetheine 4'-phosphate. (R)-4'-Phosphopantothenoyl-L-cysteine <=> Pantetheine 4'-phosphate + CO2 (R03269, EC 4.1.1.36). Catalysed by phosphopantothenoylcysteine decarboxylase / phosphopantothenate---cysteine ligase: coaBC.
4. Pantetheine 4'-phosphate <=> Dephospho-CoA. ATP + Pantetheine 4'-phosphate <=> Diphosphate + Dephospho-CoA (R03035, EC 2.7.7.3). Catalysed by pantetheine-phosphate adenylyltransferase: coaD (HG718_06630).
5. Dephospho-CoA <=> CoA. ATP + Dephospho-CoA <=> ADP + CoA (R00130, EC 2.7.1.24). Catalysed by dephospho-CoA kinase: HG718_13500.

Biotin biosynthesis, pimeloyl-ACP/CoA => biotin (module M00123, complete in this genome)
1. Pimeloyl-[acyl-carrier protein] <=> 8-Amino-7-oxononanoate. Pimeloyl-[acyl-carrier protein] + L-Alanine <=> 8-Amino-7-oxononanoate + Acyl-carrier protein + CO2 (R10124, EC 2.3.1.47). Catalysed by 8-amino-7-oxononanoate synthase: bioF (HG718_12815).
2. New starting compound: Pimeloyl-CoA <=> 8-Amino-7-oxononanoate. Pimeloyl-CoA + L-Alanine <=> 8-Amino-7-oxononanoate + CoA + CO2 (R03210, EC 2.3.1.47). Catalysed by 8-amino-7-oxononanoate synthase: bioF.
3. 8-Amino-7-oxononanoate <=> 7,8-Diaminononanoate. S-Adenosyl-L-methionine + 8-Amino-7-oxononanoate <=> S-Adenosyl-4-methylthio-2-oxobutanoate + 7,8-Diaminononanoate (R03231, EC 2.6.1.62). Catalysed by adenosylmethionine---8-amino-7-oxononanoate aminotransferase: HG718_12820.
4. 7,8-Diaminononanoate <=> Dethiobiotin. ATP + 7,8-Diaminononanoate + CO2 <=> ADP + Orthophosphate + Dethiobiotin (R03182, EC 6.3.3.3). Catalysed by dethiobiotin synthetase: bioD (HG718_12810).
5. Dethiobiotin <=> Biotin. Dethiobiotin + Sulfur donor + 2 S-Adenosyl-L-methionine + 2 e- + 2 H+ <=> Biotin + 2 L-Methionine + 2 5'-Deoxyadenosine (R01078, EC 2.8.1.6). Catalysed by biotin synthase: bioB (HG718_13970).

Molybdenum cofactor biosynthesis, GTP => molybdenum cofactor (module M00880, complete in this genome)
1. GTP <=> (8S)-3',8-Cyclo-7,8-dihydroguanosine 5'-triphosphate. GTP + S-Adenosyl-L-methionine + Reduced acceptor <=> (8S)-3',8-Cyclo-7,8-dihydroguanosine 5'-triphosphate + 5'-Deoxyadenosine + L-Methionine + Acceptor (R09394, EC 4.1.99.22). Catalysed by GTP 3',8-cyclase: moaA (HG718_09390).
2. (8S)-3',8-Cyclo-7,8-dihydroguanosine 5'-triphosphate <=> Precursor Z. (8S)-3',8-Cyclo-7,8-dihydroguanosine 5'-triphosphate + H2O <=> Precursor Z + Diphosphate (R11372, EC 4.6.1.17). Catalysed by cyclic pyranopterin monophosphate synthase: moaC (HG718_07500).
3. Precursor Z <=> Molybdopterin. Precursor Z + 2 Thiocarboxy-[sulfur-carrier protein] <=> Molybdopterin + 2 Sulfur-carrier protein (R09395, EC 2.8.1.12). Catalysed by molybdopterin synthase catalytic subunit: HG718_02800.
4. Molybdopterin <=> Adenylated molybdopterin. ATP + Molybdopterin <=> Diphosphate + Adenylated molybdopterin (R09726, EC 2.7.7.75). Catalysed by molybdopterin adenylyltransferase: HG718_08775.
5. Adenylated molybdopterin <=> Molybdoenzyme molybdenum cofactor. Adenylated molybdopterin + Molybdate <=> Molybdoenzyme molybdenum cofactor + AMP + H2O (R09735, EC 2.10.1.1). Catalysed by molybdopterin molybdotransferase: HG718_08780.

GDP-D-Rha4N biosynthesis, Fru-6P => GDP-D-Rha4N (module M01006, complete in this genome)
1. D-Fructose 6-phosphate <=> D-Mannose 6-phosphate. D-Mannose 6-phosphate <=> D-Fructose 6-phosphate (R00772, EC 5.3.1.8). Catalysed by mannose-1-phosphate guanylyltransferase / mannose-6-phosphate isomerase: HG718_01355.
2. D-Mannose 6-phosphate <=> D-Mannose 1-phosphate (R01818, EC 5.4.2.8). Catalysed by phosphomannomutase / phosphoglucomutase: HG718_08735.
3. D-Mannose 1-phosphate <=> GDP-mannose. GTP + D-Mannose 1-phosphate <=> Diphosphate + GDP-mannose (R00885, EC 2.7.7.13). Catalysed by mannose-1-phosphate guanylyltransferase / mannose-6-phosphate isomerase: HG718_01355.
4. GDP-mannose <=> GDP-4-dehydro-6-deoxy-D-mannose. GDP-mannose <=> GDP-4-dehydro-6-deoxy-D-mannose + H2O (R00888, EC 4.2.1.47). Catalysed by GDPmannose 4,6-dehydratase: gmd (HG718_01315).
5. GDP-4-dehydro-6-deoxy-D-mannose <=> GDP-4-amino-4,6-dideoxy-alpha-D-mannose. GDP-4-amino-4,6-dideoxy-alpha-D-mannose + 2-Oxoglutarate <=> GDP-4-dehydro-6-deoxy-D-mannose + L-Glutamate (R10460, EC 2.6.1.102). Catalysed by perosamine synthetase: HG718_03780.

Adenine ribonucleotide biosynthesis, IMP => ADP,ATP (module M00049, complete in this genome)
1. IMP <=> N6-(1,2-Dicarboxyethyl)-AMP. GTP + IMP + L-Aspartate <=> GDP + Orthophosphate + N6-(1,2-Dicarboxyethyl)-AMP (R01135, EC 6.3.4.4). Catalysed by adenylosuccinate synthase: HG718_02130.
2. N6-(1,2-Dicarboxyethyl)-AMP <=> AMP. N6-(1,2-Dicarboxyethyl)-AMP <=> Fumarate + AMP (R01083, EC 4.3.2.2). Catalysed by adenylosuccinate lyase: HG718_04220.
3. AMP <=> ADP. ATP + AMP <=> 2 ADP (R00127, EC 2.7.4.3). Catalysed by adenylate kinase: HG718_05175.
4. ADP <=> ATP. ATP + NDP <=> ADP + Nucleoside triphosphate (R00331, EC 2.7.4.6). Catalysed by nucleoside-diphosphate kinase: ndk.

Glycine cleavage system (module M00621, complete in this genome)
1. Glycine + Lipoylprotein <=> [Protein]-S8-aminomethyldihydrolipoyllysine + CO2 (R03425, EC 1.4.4.2). Catalysed by glycine cleavage system P protein (glycine dehydrogenase) subunit 1: HG718_10150; glycine cleavage system P protein (glycine dehydrogenase) subunit 2: HG718_10145.
2. [Protein]-S8-aminomethyldihydrolipoyllysine + Tetrahydrofolate <=> Dihydrolipoylprotein + 5,10-Methylenetetrahydrofolate + Ammonia (R04125, EC 2.1.2.10). Catalysed by glycine cleavage system T protein (aminomethyltransferase): HG718_08845, gcvT (HG718_10160).
3. Dihydrolipoylprotein <=> Lipoylprotein. Dihydrolipoylprotein + NAD+ <=> Lipoylprotein + NADH + H+ (R03815, EC 1.8.1.4). Catalysed by dihydrolipoyl dehydrogenase: lpdA, HG718_14910.
4. From the substrate of step 2: Glycine + Tetrahydrofolate <=> Ammonia + 5,10-Methylenetetrahydrofolate. Glycine + Tetrahydrofolate + NAD+ <=> 5,10-Methylenetetrahydrofolate + Ammonia + CO2 + NADH + H+ (R01221, EC 1.4.1.27). Catalysed by glycine cleavage system P protein (glycine dehydrogenase) subunit 1: HG718_10150; glycine cleavage system P protein (glycine dehydrogenase) subunit 2: HG718_10145; dihydrolipoyl dehydrogenase: lpdA, HG718_14910; glycine cleavage system T protein (aminomethyltransferase): HG718_08845, gcvT; glycine cleavage system H protein: gcvH (HG718_10155).

Leucine biosynthesis, 2-oxoisovalerate => 2-oxoisocaproate (module M00432, complete in this genome)
1. 3-Methyl-2-oxobutanoic acid + Acetyl-CoA <=> alpha-Isopropylmalate. alpha-Isopropylmalate + CoA <=> Acetyl-CoA + 3-Methyl-2-oxobutanoic acid + H2O (R01213, EC 2.3.3.13). Catalysed by 2-isopropylmalate synthase: HG718_03505, HG718_08555.
2. alpha-Isopropylmalate => (2R,3S)-3-Isopropylmalate. alpha-Isopropylmalate <=> 2-Isopropylmaleate + H2O (R03968, EC 4.2.1.33). Catalysed by 3-isopropylmalate/(R)-2-methylmalate dehydratase large subunit: leuC (HG718_14710); 3-isopropylmalate/(R)-2-methylmalate dehydratase small subunit: leuD (HG718_14715). Then: (2R,3S)-3-Isopropylmalate <=> 2-Isopropylmaleate + H2O (R04001, EC 4.2.1.33). Catalysed by 3-isopropylmalate/(R)-2-methylmalate dehydratase large subunit: leuC; 3-isopropylmalate/(R)-2-methylmalate dehydratase small subunit: leuD.
3. (2R,3S)-3-Isopropylmalate <=> 4-Methyl-2-oxopentanoate. (2R,3S)-3-Isopropylmalate + NAD+ <=> (2S)-2-Isopropyl-3-oxosuccinate + NADH + H+ (R04426, EC 1.1.1.85). Catalysed by 3-isopropylmalate dehydrogenase: leuB (HG718_14730). Then: 4-Methyl-2-oxopentanoate + CO2 <=> (2S)-2-Isopropyl-3-oxosuccinate (R01652). Non-enzymatic.

Fatty acid biosynthesis, initiation (module M00082, complete in this genome)
1. Acetyl-CoA <=> Malonyl-CoA. ATP + Acetyl-CoA + HCO3- <=> ADP + Orthophosphate + Malonyl-CoA (R00742, EC 6.4.1.2). Catalysed by acetyl-CoA carboxylase, biotin carboxylase subunit: accC (HG718_08095); acetyl-CoA carboxylase carboxyl transferase subunit alpha: HG718_00985; acetyl-CoA carboxylase carboxyl transferase subunit beta: HG718_12025; acetyl-CoA carboxylase biotin carboxyl carrier protein: HG718_06260, accB (HG718_08090).
2. Malonyl-CoA <=> Malonyl-[acyl-carrier protein]. Malonyl-CoA + Acyl-carrier protein <=> CoA + Malonyl-[acyl-carrier protein] (R01626, EC 2.3.1.39). Catalysed by [acyl-carrier-protein] S-malonyltransferase: fabD (HG718_08275).
3. From the substrate of step 1: Acetyl-CoA <=> Acetyl-[acyl-carrier protein]. Reaction R01624. No gene is listed for this step.
4. Acetyl-[acyl-carrier protein] + Malonyl-[acyl-carrier protein] <=> Acetoacetyl-[acp]. Reaction R04355 (fabB, fabF), as in step 1 of module M00083.
* Alternative to steps 3-4: Acetyl-CoA + Malonyl-[acyl-carrier protein] <=> Acetoacetyl-[acp]. Acetyl-CoA + Malonyl-[acyl-carrier protein] <=> Acetoacetyl-[acp] + CoA + CO2 (R10707, EC 2.3.1.180). Catalysed by 3-oxoacyl-[acyl-carrier-protein] synthase III: HG718_05930.

Lipoic acid biosynthesis, plants and bacteria, octanoyl-ACP => dihydrolipoyl-E2/H (module M00881, complete in this genome)
1. Octanoyl-[acp] <=> [Lipoyl-carrier protein E2]-N6-octanoyl-L-lysine. Octanoyl-[acp] + Lipoyl-carrier protein E2 <=> [Lipoyl-carrier protein E2]-N6-octanoyl-L-lysine + Acyl-carrier protein (R12427, EC 2.3.1.181). Catalysed by lipoyl(octanoyl) transferase: lipB (HG718_05230).
2. [Lipoyl-carrier protein E2]-N6-octanoyl-L-lysine <=> Enzyme N6-(dihydrolipoyl)lysine. [Lipoyl-carrier protein E2]-N6-octanoyl-L-lysine + [Fe-S] cluster scaffold protein carrying a [4Fe-4S]2+ cluster + 2 S-Adenosyl-L-methionine + 2 Reduced [2Fe-2S] ferredoxin + 8 H+ <=> Enzyme N6-(dihydrolipoyl)lysine + [Fe-S] cluster scaffold protein + 2 Hydrogen sulfide + 4 Fe2+ + 2 L-Methionine + 2 5'-Deoxyadenosine + 2 Oxidized [2Fe-2S] ferredoxin (R12423, EC 2.8.1.8). Catalysed by lipoyl synthase: lipA (HG718_07305).
3. From the substrate of step 1: Octanoyl-[acp] <=> [Glycine cleavage system H]-N6-octanoyl-L-lysine. Octanoyl-[acp] + Glycine cleavage system H <=> [Glycine cleavage system H]-N6-octanoyl-L-lysine + Acyl-carrier protein (R12428, EC 2.3.1.181). Catalysed by lipoyl(octanoyl) transferase: lipB.
4. [Glycine cleavage system H]-N6-octanoyl-L-lysine <=> Dihydrolipoylprotein. [Glycine cleavage system H]-N6-octanoyl-L-lysine + [Fe-S] cluster scaffold protein carrying a [4Fe-4S]2+ cluster + 2 S-Adenosyl-L-methionine + 2 Reduced [2Fe-2S] ferredoxin + 8 H+ <=> Dihydrolipoylprotein + [Fe-S] cluster scaffold protein + 2 Hydrogen sulfide + 4 Fe2+ + 2 L-Methionine + 2 5'-Deoxyadenosine + 2 Oxidized [2Fe-2S] ferredoxin (R12424, EC 2.8.1.8). Catalysed by lipoyl synthase: lipA.

UDP-ManNAc3NAcA biosynthesis, UDP-GlcNAc => UDP-ManNAc3NAcA (module M01035, complete in this genome)
1. UDP-N-acetyl-alpha-D-glucosamine <=> UDP-N-acetyl-2-amino-2-deoxy-D-glucuronate. UDP-N-acetyl-alpha-D-glucosamine + 2 NAD+ + H2O <=> UDP-N-acetyl-2-amino-2-deoxy-D-glucuronate + 2 NADH + 2 H+ (R00421, EC 1.1.1.136). Catalysed by UDP-N-acetyl-D-glucosamine/UDP-N-acetyl-D-galactosamine dehydrogenase: tviB (HG718_00080).
2. UDP-N-acetyl-2-amino-2-deoxy-D-glucuronate <=> UDP-2-acetamido-2-deoxy-alpha-D-ribo-hex-3-uluronate. UDP-N-acetyl-2-amino-2-deoxy-D-glucuronate + NAD+ <=> UDP-2-acetamido-2-deoxy-alpha-D-ribo-hex-3-uluronate + NADH + H+ (R10140, EC 1.1.1.335). Catalysed by UDP-N-acetyl-2-amino-2-deoxyglucuronate dehydrogenase: HG718_00085.
3. UDP-2-acetamido-2-deoxy-alpha-D-ribo-hex-3-uluronate <=> UDP-2-acetamido-3-amino-2,3-dideoxy-alpha-D-glucuronate. Reaction R10141. No gene is listed for this step.
4. UDP-2-acetamido-3-amino-2,3-dideoxy-alpha-D-glucuronate <=> UDP-2,3-diacetamido-2,3-dideoxy-alpha-D-glucuronate. Acetyl-CoA + UDP-2-acetamido-3-amino-2,3-dideoxy-alpha-D-glucuronate <=> CoA + UDP-2,3-diacetamido-2,3-dideoxy-alpha-D-glucuronate (R10100, EC 2.3.1.201). Catalysed by UDP-2-acetamido-3-amino-2,3-dideoxy-glucuronate N-acetyltransferase: HG718_00090.
5. UDP-2,3-diacetamido-2,3-dideoxy-alpha-D-glucuronate <=> UDP-2,3-diacetamido-2,3-dideoxy-alpha-D-mannuronate (R09600, EC 5.1.3.23). Catalysed by UDP-GlcNAc3NAcA epimerase: wecB (HG718_00065).

Serine biosynthesis, glycerate-3P => serine (module M00020, complete in this genome)
1. 3-Phospho-D-glycerate <=> 3-Phosphonooxypyruvate. 3-Phospho-D-glycerate + NAD+ <=> 3-Phosphonooxypyruvate + NADH + H+ (R01513, EC 1.1.1.95). Catalysed by D-3-phosphoglycerate dehydrogenase / 2-oxoglutarate reductase: HG718_02125.
2. 3-Phosphonooxypyruvate <=> O-Phospho-L-serine. O-Phospho-L-serine + 2-Oxoglutarate <=> 3-Phosphonooxypyruvate + L-Glutamate (R04173, EC 2.6.1.52). Catalysed by phosphoserine aminotransferase: HG718_02120.
3. O-Phospho-L-serine <=> L-Serine. O-Phospho-L-serine + H2O <=> L-Serine + Orthophosphate (R00582, EC 3.1.3.3). Catalysed by phosphoserine phosphatase: serB (HG718_03430); phosphoserine phosphatase: HG718_06840.

Proline biosynthesis, glutamate => proline (module M00015, complete in this genome)
1. L-Glutamate <=> L-Glutamyl 5-phosphate. ATP + L-Glutamate <=> ADP + L-Glutamyl 5-phosphate (R00239, EC 2.7.2.11). Catalysed by glutamate 5-kinase: HG718_15020.
2. L-Glutamyl 5-phosphate <=> L-Glutamate 5-semialdehyde. L-Glutamate 5-semialdehyde + Orthophosphate + NADP+ <=> L-Glutamyl 5-phosphate + NADPH + H+ (R03313, EC 1.2.1.41). Catalysed by glutamate-5-semialdehyde dehydrogenase: HG718_15015.
3. L-Glutamate 5-semialdehyde <=> (S)-1-Pyrroline-5-carboxylate. L-Glutamate 5-semialdehyde <=> (S)-1-Pyrroline-5-carboxylate + H2O (R03314). Non-enzymatic.
4. (S)-1-Pyrroline-5-carboxylate <=> L-Proline. L-Proline + NADP+ <=> (S)-1-Pyrroline-5-carboxylate + NADPH + H+ (R01251, EC 1.5.1.2). Catalysed by pyrroline-5-carboxylate reductase: HG718_02770.

UDP-Glc biosynthesis, Glc => UDP-Glc (module M00549, complete in this genome)
1. alpha-D-Glucose <=> alpha-D-Glucose 6-phosphate. Reaction R01786 (glk), as in step 1 of module M00001.
2. alpha-D-Glucose 6-phosphate <=> D-Glucose 1-phosphate. D-Glucose 1-phosphate <=> alpha-D-Glucose 6-phosphate (R00959, EC 5.4.2.2). Catalysed by phosphomannomutase / phosphoglucomutase: HG718_08735.
3. D-Glucose 1-phosphate <=> UDP-glucose. UTP + D-Glucose 1-phosphate <=> Diphosphate + UDP-glucose (R00289, EC 2.7.7.9). Catalysed by UTP--glucose-1-phosphate uridylyltransferase: galU (HG718_01370).

Assimilatory nitrate reduction, nitrate => ammonia (module M00531, complete in this genome)
1. Nitrate <=> Nitrite. Nitrite + Acceptor + H2O <=> Nitrate + Reduced acceptor (R00798, EC 1.7.99.-). Catalysed by assimilatory nitrate reductase catalytic subunit: HG718_12110.
